One subsystem of KBase model GCF_001880325.1, a genome-scale metabolic model of Thermus brockianus: 7 reactions and 4 genes.
The model file names no subsystems; reactions are grouped by the subsystem or pathway that their identifiers have in BiGG, VMH, KEGG or MetaCyc, so a group may be only a fragment of its pathway.

- ATP + D-Tagatose 6-phosphate ⇌ ADP + H+ + D-Tagatose 1,6-biphosphate in the cytosol. ATP:D-tagatose-6-phosphate 1-phosphotransferase (EC 2.7.1.11, 2.7.1.144, 2.7.1.56), encoded by A0O31_RS05625.
- UDP-glucose ⇌ UDP-galactose in the cytosol. UDPglucose 4-epimerase (EC 5.1.3.2), encoded by A0O31_RS01030.
- UTP + D-Galactose 1-phosphate ⇌ PPi + UDP-galactose in the cytosol. UTP:alpha-D-galactose-1-phosphate uridylyltransferase (EC 2.7.7.10), encoded by A0O31_RS07665.
- H2O + Stachyose → Galactose + Melitose in the cytosol. a-galactosidase (stachyose) (EC 3.2.1.22), encoded by A0O31_RS07660.
- H2O + Melibiose ⇌ D-Glucose + Galactose in the cytosol. melibiose galactohydrolase (EC 3.2.1.22), encoded by A0O31_RS07660.
- H2O + Melitose → Sucrose + Galactose in the cytosol. Raffinose galactohydrolase (EC 3.2.1.22), encoded by A0O31_RS07660.
- H2O + Manninotriose → Galactose + Melibiose in the cytosol. rxn03838 (EC 3.2.1.22), encoded by A0O31_RS07660.

Subsystem: Galactose metabolism